2702.525 (emmamglass/bacterialvaginosis_interactions): Pyrimidine metabolism
Organism: Gardnerella vaginalis
35 reactions and 33 genes.
The model file names no subsystems; reactions are grouped by the subsystem or pathway that their identifiers have in BiGG, VMH, KEGG or MetaCyc, so a group may be only a fragment of its pathway.
Identifiers like bih:BIP78_1623 are KEGG genes, often of other species, which seem to stand in for this genome's matching genes.

1. 5'-Nucleotidase (Dcmp), EC 3.1.3.-, 3.1.3.5
   dCMP + H2O => Deoxycytidine + Phosphate  (cytosol)
   Genes: bih:BIP78_1623

2. Cytidine-5'-Monophosphate Phosphohydrolase, EC 3.1.3.5, 3.1.3.91
   H2O + CMP => Cytidine + Phosphate  (cytosol)
   Genes: bih:BIP78_1623

3. P1,P4-Bis(5'-Uridyl)-Tetraphosphate Uridylohydrolase, EC 3.6.1.17
   UppppU + H2O => UTP + H+ + UMP  (cytosol)
   Genes: pas:Pars_2202

4. CTP aminohydrolase, EC 3.5.4.13
   CTP + H2O + H+ <=> UTP + NH3  (cytosol)
   Genes: gvg:HMPREF0421_20194

5. CTP synthase, EC 6.3.4.2
   H2O + ATP + L-Glutamine + UTP => ADP + Phosphate + L-Glutamate + CTP + 2 H+  (cytosol)
   Genes: gvh:HMPREF9231_0452

6. Utp:Ammonia Ligase (Adp-Forming), EC 6.3.4.2
   ATP + NH3 + UTP => ADP + Phosphate + CTP + 2 H+  (cytosol)
   Genes: gvh:HMPREF9231_0452

7. Rxnqt-4150, EC 3.1.3.5
   UMP + H2O => Uridine + Phosphate  (cytosol)
   Genes: bih:BIP78_1623

8. Uridine:Phosphate Alpha-D-Ribosyltransferase, EC 2.4.2.2, 2.4.2.3
   Phosphate + Uridine <=> Uracil + Ribose 1-phosphate  (cytosol)
   Genes: psyt:DSAG12_03462

9. UMP diphosphorylase, EC 2.4.2.9
   Uracil + PRPP => PPi + H+ + UMP  (cytosol)
   Genes: gvg:HMPREF0421_20089

10. Ump Kinase, EC 2.7.4.14, 2.7.4.22, 2.7.4.4
   ATP + H+ + UMP <=> ADP + UDP  (cytosol)
   Genes: ske:Sked_19860 or gvg:HMPREF0421_20809

11. dTTP:uridine 5'-phosphotransferase, EC 2.7.1.48
   Uridine + TTP <=> H+ + UMP + dTDP  (cytosol)

12. dUTP:uridine 5'-phosphotransferase, EC 2.7.1.48
   Uridine + dUTP <=> H+ + UMP + dUDP  (cytosol)

13. 2'-Deoxyuridine 5'-diphosphate:oxidized-thioredoxin, EC 1.17.4.1
   UDP + trdrd <=> dUDP + H2O + trdox  (cytosol)
   Genes: mev:Metev_0772 or gvg:HMPREF0421_21333 or gvh:HMPREF9231_0189

14. ATP:dUMP phosphotransferase, EC 2.7.4.4, 2.7.4.9
   ATP + H+ + dUMP <=> ADP + dUDP  (cytosol)
   Genes: gvg:HMPREF0421_20269

15. Thioredoxin Reductase (Nadph), EC 1.6.4.5, 1.8.1.9
   trdox + NADPH + H+ <=> trdrd + NADP  (cytosol)
   Genes: cmr:Cycma_1744 or tvo:TVG1183005 or tsm:ASU32_13775 or gvg:HMPREF0421_20118

16. 2'-Deoxycytidine diphosphate:oxidized-thioredoxin 2'-oxidoreductase, EC 1.17.4.1
   CDP + trdrd <=> dCDP + H2O + trdox  (cytosol)
   Genes: mev:Metev_0772 or gvg:HMPREF0421_21333 or gvh:HMPREF9231_0189

17. Cytidylate Kinase, EC 2.7.4.14, 2.7.4.25
   ATP + H+ + dCMP <=> ADP + dCDP  (cytosol)
   Genes: ske:Sked_19860

18. Atp:Dcdp Phosphotransferase, EC 2.7.4.6
   ATP + dCDP <=> ADP + dCTP  (cytosol)

19. Dctp Deaminase, EC 3.5.4.13
   dCTP + H2O + H+ <=> NH3 + dUTP  (cytosol)
   Genes: gvg:HMPREF0421_20194

20. Dutp Pyrophosphatase, EC 3.6.1.19, 3.6.1.23
   dUTP + H2O => dUMP + PPi + 2 H+  (cytosol)
   Genes: gvg:HMPREF0421_20624 or cst:CLOST_0588 or gvh:HMPREF9231_1158

21. 5'-Nucleotidase (Dump), EC 3.1.3.5
   H2O + dUMP => Deoxyuridine + Phosphate  (cytosol)
   Genes: bih:BIP78_1623

22. deoxyuridine:orthophosphate 2-deoxy-D-ribosyltransferase, EC 2.4.2.1, 2.4.2.23, 2.4.2.3
   Phosphate + Deoxyuridine <=> Uracil + deoxyribose-1-phosphate  (cytosol)
   Genes: psyt:DSAG12_03462

23. 5,10-Methylenetetrahydrofolate:dUMP C-methyltransferase, EC 2.1.1.45
   5-10-Methylenetetrahydrofolate + dUMP => Dihydrofolate + dTMP  (cytosol)
   Genes: gvg:HMPREF0421_20547

24. 5'-nucleotidase (dTMP), EC 3.1.3.35, 3.1.3.5
   dTMP + H2O => Thymidine + Phosphate  (cytosol)
   Genes: bih:BIP78_1623

25. Thymidylate Kinase, EC 2.7.4.12, 2.7.4.13, 2.7.4.9
   ATP + H+ + dTMP <=> dTDP + ADP  (cytosol)
   Genes: gvg:HMPREF0421_20269

26. OPRT, EC 2.4.2.10
   Orotidylic acid + PPi + H+ <=> Orotate + PRPP  (cytosol)
   Genes: bla:BLA_0674 or gvh:HMPREF9231_0811

27. (S)-dihydroorotate:quinone oxidoreductase, EC 1.3.5.2
   Chinone + S-Dihydroorotate <=> Quinol + Orotate  (cytosol)
   Genes: gvh:HMPREF9231_1161

28. (S)-Dihydroorotate:Nad+ Oxidoreductase, EC 1.3.1.14, 1.3.3.2
   NAD + S-Dihydroorotate <=> NADH + H+ + Orotate  (cytosol)
   Genes: gvg:HMPREF0421_20752

29. CARBPSYN-RXN, EC 6.3.5.5
   H2O + 2 ATP + L-Glutamine + H2CO3 => Carbamoylphosphate + 2 ADP + Phosphate + L-Glutamate + 2 H+  (cytosol)
   Genes: gvh:HMPREF9231_0806 or haxi:HAALTHF_04080n or gvh:HMPREF9231_0807

30. ASPCARBTRANS-RXN, EC 2.1.3.2
   L-Aspartate + Carbamoylphosphate => N-Carbamoyl-L-aspartate + Phosphate + H+  (cytosol)
   Genes: gvg:HMPREF0421_20748

31. Dihydroorotase, EC 3.5.2.3
   H+ + N-Carbamoyl-L-aspartate <=> S-Dihydroorotate + H2O  (cytosol)
   Genes: gvg:HMPREF0421_20749

32. ATP:pseudouridine 5'-phosphotransferase, EC 2.7.1.83
   Pseudouridine + ATP <=> Pseudouridine 5'-phosphate + ADP + H+  (cytosol)
   Genes: gvg:HMPREF0421_21148

33. Cytidylate Kinase, EC 2.7.4.14, 2.7.4.25
   ATP + CMP + H+ <=> ADP + CDP  (cytosol)
   Genes: ske:Sked_19860

34. ODCase, EC 4.1.1.23
   H+ + Orotidylic acid => CO2 + UMP  (cytosol)
   Genes: gvg:HMPREF0421_20750 or gvh:HMPREF9231_0805

35. Cytidine-5'-Monophosphate Phosphoribohydrolase, EC 3.2.2.10
   H2O + CMP <=> Cytosine + alpha-D-Ribose 5-phosphate  (cytosol)
   Genes: prag:EKN56_03970

Genes: cmr:Cycma_1744, tvo:TVG1183005, tsm:ASU32_13775, gvg:HMPREF0421_20118, gvg:HMPREF0421_20624, cst:CLOST_0588, gvh:HMPREF9231_1158, mev:Metev_0772, gvg:HMPREF0421_21333, gvh:HMPREF9231_0189, gvg:HMPREF0421_20194, bih:BIP78_1623, gvg:HMPREF0421_20547, pas:Pars_2202, bla:BLA_0674, gvh:HMPREF9231_0811, gvh:HMPREF9231_0806, haxi:HAALTHF_04080n, gvh:HMPREF9231_0807, gvg:HMPREF0421_20748, gvg:HMPREF0421_20749, gvh:HMPREF9231_0452, gvg:HMPREF0421_20089, gvg:HMPREF0421_21148, ske:Sked_19860, gvg:HMPREF0421_20809, gvh:HMPREF9231_1161, psyt:DSAG12_03462, gvg:HMPREF0421_20752, gvg:HMPREF0421_20750, gvh:HMPREF9231_0805, prag:EKN56_03970, gvg:HMPREF0421_20269